Pathway: Arginine and proline metabolism - Alcanivorax sp. NBRC 101098
KEGG pathway aln00330
Organism: Alcanivorax sp. NBRC 101098 (Prokaryotes > Bacteria > other Gammaproteobacteria > Alcanivorax)
Derived from the reference map by orthology, which does not show that the pathway is active here.
Class: Metabolism > Amino acid metabolism

Proline biosynthesis, glutamate => proline (module M00015, complete in this genome)
(1) L-Glutamate => L-Glutamyl 5-phosphate. ATP + L-Glutamate <=> ADP + L-Glutamyl 5-phosphate (R00239, EC 2.7.2.11). Catalysed by glutamate 5-kinase: AS19_04700.
(2) L-Glutamyl 5-phosphate => L-Glutamate 5-semialdehyde. L-Glutamate 5-semialdehyde + Orthophosphate + NADP+ <=> L-Glutamyl 5-phosphate + NADPH + H+ (R03313, EC 1.2.1.41). Catalysed by glutamate-5-semialdehyde dehydrogenase: AS19_20150.
(3) L-Glutamate 5-semialdehyde <=> (S)-1-Pyrroline-5-carboxylate. L-Glutamate 5-semialdehyde <=> (S)-1-Pyrroline-5-carboxylate + H2O (R03314). Non-enzymatic.
(4) (S)-1-Pyrroline-5-carboxylate <=> L-Proline. L-Proline + NADP+ <=> (S)-1-Pyrroline-5-carboxylate + NADPH + H+ (R01251, EC 1.5.1.2). Catalysed by pyrroline-5-carboxylate reductase: AS19_27260.

Polyamine biosynthesis, arginine => agmatine => putrescine => spermidine (module M00133, partly present)
(1) L-Arginine => Agmatine. L-Arginine <=> Agmatine + CO2 (R00566, EC 4.1.1.19). Catalysed by arginine decarboxylase: AS19_24590.
(2) Agmatine => Putrescine. Reaction R01157. No gene is listed for this step.
(3) New starting compound: S-Adenosyl-L-methionine => S-Adenosylmethioninamine. S-Adenosyl-L-methionine + H+ <=> S-Adenosylmethioninamine + CO2 (R00178, EC 4.1.1.50). Catalysed by S-adenosylmethionine decarboxylase: AS19_20850.
(4) S-Adenosylmethioninamine + Putrescine => Spermidine. S-Adenosylmethioninamine + Putrescine <=> 5'-Methylthioadenosine + Spermidine (R01920, EC 2.5.1.16). Catalysed by spermidine synthase: AS19_24600.

Further reactions
* N4-Acetylaminobutanal => 4-Acetamidobutanoate. N4-Acetylaminobutanal + NAD+ + H2O <=> 4-Acetamidobutanoate + NADH + H+ (R05050, EC 1.2.1.3). Catalysed by aldehyde dehydrogenase (NAD+): AS19_10240, AS19_27660.
* (S)-1-Pyrroline-5-carboxylate <=> L-Proline. L-Proline + NAD+ <=> (S)-1-Pyrroline-5-carboxylate + NADH + H+ (R01248, EC 1.5.1.2). Catalysed by pyrroline-5-carboxylate reductase: AS19_27260.
* 4-Guanidinobutanamide => 4-Guanidinobutanoate. 4-Guanidinobutanamide + H2O <=> 4-Guanidinobutanoate + Ammonia (R03180, EC 3.5.1.4). Catalysed by amidase: AS19_01240, AS19_20450, AS19_25310.
* N-Carbamoylputrescine => Putrescine. N-Carbamoylputrescine + H2O <=> Putrescine + CO2 + Ammonia (R01152, EC 3.5.1.53). Catalysed by N-carbamoylputrescine amidase: AS19_11120.
* 4-Aminobutyraldehyde => 4-Aminobutanoate. 4-Aminobutyraldehyde + NADP+ + H2O <=> 4-Aminobutanoate + NADPH + H+ (R01986, EC 1.2.1.3). Catalysed by aldehyde dehydrogenase (NAD+): AS19_10240, AS19_27660.
* 4-Aminobutyraldehyde => 4-Aminobutanoate. 4-Aminobutyraldehyde + NAD+ + H2O <=> 4-Aminobutanoate + NADH + H+ (R02549, EC 1.2.1.3). Catalysed by aldehyde dehydrogenase (NAD+): AS19_10240, AS19_27660.
* N-Methylhydantoin <=> N-Carbamoylsarcosine. ATP + N-Methylhydantoin + 2 H2O <=> ADP + Orthophosphate + N-Carbamoylsarcosine (R03187, EC 3.5.2.14). Catalysed by N-methylhydantoinase A: AS19_26340; N-methylhydantoinase B: AS19_07410.
* L-1-Pyrroline-3-hydroxy-5-carboxylate => Hydroxyproline. Hydroxyproline + NAD+ <=> L-1-Pyrroline-3-hydroxy-5-carboxylate + NADH + H+ (R03291, EC 1.5.1.2). Catalysed by pyrroline-5-carboxylate reductase: AS19_27260.
* L-1-Pyrroline-3-hydroxy-5-carboxylate => Hydroxyproline. Hydroxyproline + NADP+ <=> L-1-Pyrroline-3-hydroxy-5-carboxylate + NADPH + H+ (R03293, EC 1.5.1.2). Catalysed by pyrroline-5-carboxylate reductase: AS19_27260.
* L-erythro-4-Hydroxyglutamate => (4R)-4-Hydroxy-2-oxoglutarate. L-erythro-4-Hydroxyglutamate + 2-Oxoglutarate <=> (4R)-4-Hydroxy-2-oxoglutarate + L-Glutamate (R05052, EC 2.6.1.1). Catalysed by aspartate aminotransferase: AS19_10060.
* L-erythro-4-Hydroxyglutamate => (4R)-4-Hydroxy-2-oxoglutarate. D-Aspartate + (4R)-4-Hydroxy-2-oxoglutarate <=> Oxaloacetate + L-erythro-4-Hydroxyglutamate (R05053, EC 2.6.1.21). Catalysed by D-alanine transaminase: AS19_20240.
* Peptide => L-Proline. Peptide + H2O <=> L-Proline + Peptide (R00135, EC 3.4.11.5). Catalysed by proline iminopeptidase: AS19_23130.

Modules complete in this genome
* Proline biosynthesis, glutamate => proline (M00015)
